Ubiquinone and other terpenoid-quinone biosynthesis in Haemophilus influenzae R2846
Subsystem of AGORA 1.03 Haemophilus influenzae R2846, a genome-scale metabolic model of Haemophilus influenzae R2846. It holds 19 reactions and 10 genes.

1. Hydroxybenzoate octaprenyltransferase (HBZOPT), EC 2.5.1.39
   4-hydroxybenzoate + all-trans-Octaprenyl diphosphate => 3-Octaprenyl-4-hydroxybenzoate + Diphosphate  (cytosol)
   Genes: unknown gene

2. Octaprenyl-hydroxybenzoate decarboxylase (OPHBDC), EC 4.1.1.98
   3-Octaprenyl-4-hydroxybenzoate + H+ => 2-Octaprenylphenol + CO2  (cytosol)
   Genes: unknown gene

3. 2-Octaprenylphenol hydroxylase (anaerobic) (OPHHX3)
   2-Octaprenylphenol + 2 ATP + 3 H2O + NAD+ => 2-Octaprenyl-6-hydroxyphenol + 2 ADP + 3 H+ + NADH + 2 phosphate  (cytosol)

4. 2-octaprenyl-6-hydroxyphenol methylase (OHPHM), EC 2.1.1.222
   2-Octaprenyl-6-hydroxyphenol + S-Adenosyl-L-methionine => 2-Octaprenyl-6-methoxyphenol + S-Adenosyl-L-homocysteine + H+  (cytosol)
   Genes: unknown gene

5. 2-octaprenyl-6-methoxyphenol hydroxylase (anaerobic) (OMPHHX3)
   2-Octaprenyl-6-methoxyphenol + 2 ATP + 3 H2O + NAD+ => 2-Octaprenyl-6-methoxy-1,4-benzoquinol + 2 ADP + 3 H+ + NADH + 2 phosphate  (cytosol)

6. 2-Octaprenyl-6-methoxy-benzoquinol methylase (OMBZLM), EC 2.1.1.201
   2-Octaprenyl-6-methoxy-1,4-benzoquinol + S-Adenosyl-L-methionine => 2-Octaprenyl-3-methyl-6-methoxy- 1,4-benzoquinol + S-Adenosyl-L-homocysteine + H+  (cytosol)

7. 2-Octaprenyl-3-methyl-6-methoxy-1,4-benzoquinol hydroxylase (anaerobic) (OMMBLHX3)
   2-Octaprenyl-3-methyl-6-methoxy- 1,4-benzoquinol + 2 ATP + 3 H2O + NAD+ => 2-Octaprenyl-3-methyl-5-hydroxy-6-methoxy-1,4-benzoquinol + 2 ADP + 3 H+ + NADH + 2 phosphate  (cytosol)

8. 3-Dimethylubiquinonol 3-methyltransferase (DMQMT), EC 2.1.1.64
   2-Octaprenyl-3-methyl-5-hydroxy-6-methoxy-1,4-benzoquinol + S-Adenosyl-L-methionine => S-Adenosyl-L-homocysteine + H+ + Ubiquinol-8  (cytosol)

9. S-adenosylmethione:2-demthylmenaquinone methyltransferase (menaquinone 8) (AMMQT8r)
   2-Demethylmenaquinone 8 + S-Adenosyl-L-methionine <=> S-Adenosyl-L-homocysteine + H+ + Menaquinone 8  (cytosol)
   Genes: g.545.peg.453 or g.545.peg.1522

10. 2-heptaprenyl-1,4-naphthoquinone methyltransferase (EC 2.1.1.163) (PHYQS)
   S-Adenosyl-L-methionine + Demethylphylloquinone <=> S-Adenosyl-L-homocysteine + H+ + phylloquinone  (cytosol)
   Genes: g.545.peg.453 or g.545.peg.1522

11. isochorismate synthase (ICHORS), EC 5.4.4.2
   chorismate <=> Isochorismate  (cytosol)
   Genes: 262727.1.peg.463

12. 2-succinyl-5-enolpyruvyl-6-hydroxy-3-cyclohexene-1-carboxylic-acid synthase (SEPHCHS)
   2-Oxoglutarate + H+ + Isochorismate => 2-Succinyl-5-enolpyruvyl-6-hydroxy-3-cyclohexene-1-carboxylate + CO2  (cytosol)
   Genes: 262727.1.peg.462

13. 2-succinyl-6-hydroxy-2,4-cyclohexadiene-1-carboxylate synthase (SHCHCS3), EC 4.2.99.20
   2-Succinyl-5-enolpyruvyl-6-hydroxy-3-cyclohexene-1-carboxylate => 2-Succinyl-6-hydroxy-2,4-cyclohexadiene-1-carboxylate + pyruvate  (cytosol)
   Genes: 262727.1.peg.461

14. O-succinylbenzoate-CoA synthase (SUCBZS), EC 4.2.1.113
   2-Succinyl-6-hydroxy-2,4-cyclohexadiene-1-carboxylate => H2O + o-Succinylbenzoate  (cytosol)
   Genes: 262727.1.peg.162

15. o-succinylbenzoate-CoA ligase (SUCBZL), EC 6.2.1.26
   ATP + CoA + o-Succinylbenzoate => AMP + Diphosphate + O-Succinylbenzoyl-CoA  (cytosol)
   Genes: 262727.1.peg.1297

16. 1,4-dihydroxy-2-naphthoyl-CoA synthase (DHNAS)
   H+ + O-Succinylbenzoyl-CoA => 1,4-Dihydroxy-2-naphthoyl-CoA + H2O  (cytosol)
   Genes: 262727.1.peg.163

17. naphthoate synthase (NPHS), EC 4.1.3.36
   O-Succinylbenzoyl-CoA => CoA + 1,4-Dihydroxy-2-naphthoate  (cytosol)
   Genes: g.545.peg.544

18. 1,4-dihydroxy-2-naphthoate octaprenyltransferase (DHNAOT)
   1,4-Dihydroxy-2-naphthoate + all-trans-Octaprenyl diphosphate => 2-Demethylmenaquinone 8 + CO2 + H+ + Diphosphate  (cytosol)
   Genes: 262727.1.peg.674

19. 1,4-dihydroxy-2-naphthoate octaprenyltransferase (DHNAOT4), EC 2.5.1.74
   1,4-Dihydroxy-2-naphthoate + H+ + all-trans-Octaprenyl diphosphate => 2-Demethylmenaquinol 8 + CO2 + Diphosphate  (cytosol)
   Genes: unknown gene

Genes: g.545.peg.453, g.545.peg.1522, 262727.1.peg.674, 262727.1.peg.163, 262727.1.peg.463, g.545.peg.544, 262727.1.peg.462, 262727.1.peg.461, 262727.1.peg.1297, 262727.1.peg.162